A KEGG organism pathway
Organism: Bradyrhizobium sp. BWC-3-1
The steps and any description are KEGG's general ones. This genome's genes are matched to them by orthology.
Only part of this genome's gene assignments is listed here.

Reaction sequence 1 (genes listed for only part of it):
1) Phosphoenolpyruvate => Oxaloacetate. Orthophosphate + Oxaloacetate <=> H2O + Phosphoenolpyruvate + CO2 (R00345, EC 4.1.1.31). Catalysed by phosphoenolpyruvate carboxylase: ppc (RX329_30385).
2) Oxaloacetate <=> (S)-Malate. Reaction R00343.
3) (S)-Malate <=> Pyruvate + CO2. Reaction R00216.
4) Pyruvate <=> Phosphoenolpyruvate. ATP + Pyruvate + Orthophosphate <=> AMP + Phosphoenolpyruvate + Diphosphate (R00206, EC 2.7.9.1). Catalysed by pyruvate, orthophosphate dikinase: ppdK (RX329_33620).

Further reactions:
  Enzyme N6-(dihydrolipoyl)lysine <=> Enzyme N6-(lipoyl)lysine. Enzyme N6-(dihydrolipoyl)lysine + NAD+ <=> Enzyme N6-(lipoyl)lysine + NADH + H+ (R07618, EC 1.8.1.4). Catalysed by dihydrolipoyl dehydrogenase: lpdA (RX329_01920), lpdA (RX329_21650).
  Phosphoenolpyruvate => Pyruvate. ATP + Pyruvate <=> ADP + Phosphoenolpyruvate (R00200, EC 2.7.1.40). Catalysed by pyruvate kinase: pyk (RX329_07845).
  Acetyl-CoA => Malonyl-CoA. ATP + Acetyl-CoA + HCO3- <=> ADP + Orthophosphate + Malonyl-CoA (R00742, EC 6.4.1.2). Catalysed by acetyl-CoA carboxylase, biotin carboxylase subunit: accC (RX329_24720); acetyl-CoA carboxylase carboxyl transferase subunit beta: accD (RX329_00425).
  Acetyl-CoA => alpha-Isopropylmalate. alpha-Isopropylmalate + CoA <=> Acetyl-CoA + 3-Methyl-2-oxobutanoic acid + H2O (R01213, EC 2.3.3.13). Catalysed by 2-isopropylmalate synthase: cimA (RX329_27035).
  Phosphoenolpyruvate => Pyruvate. Nucleoside triphosphate + Pyruvate <=> NDP + Phosphoenolpyruvate (R02320, EC 2.7.1.40). Catalysed by pyruvate kinase: pyk.
  (S)-Malate <=> Fumarate. (S)-Malate <=> Fumarate + H2O (R01082, EC 4.2.1.2). Catalysed by fumarate hydratase, class II: fumC (RX329_11660).

The pathway described above: Pyruvate metabolism - Bradyrhizobium sp. BWC-3-1
KEGG pathway brah00620
Class: Metabolism > Carbohydrate metabolism
